ecModel (SysBioChalmers/EnzymeConstrained_humanModels): Protein assembly
Organism: Homo sapiens
5 reactions and 1 gene.

reaction | equation | compartment | EC | gene rule | PMID
HMR_5156 | 261 ATP + 3 glycyl-tRNA(gly) + 348 H2O + 3 L-alanyl-tRNA(ala) + L-arginyl-tRNA(arg) + L-asparaginyl-tRNA(asn) + 13 L-aspartyl-tRNA(asp) + L-cysteinyl-tRNA(cys) + 3 L-glutaminyl-tRNA(gln) + 9 L-glutamyl-tRNA(glu) + L-histidyl-tRNA(his) + 8 L-isoleucyl-tRNA(ile) + 10 L-leucyl-tRNA(leu) + 7 L-lysyl-tRNA(lys) + 5 L-methionyl-tRNA(met) + 3 L-phenylalanyl-tRNA(phe) + 5 L-prolyl-tRNA(pro) + 3 L-seryl-tRNA(ser) + L-threonyl-tRNA(thr) + 4 L-tyrosyl-tRNA(tyr) + 6 L-valyl-tRNA(val) -> 261 ADP + mitoApo-[ACP] + 261 Pi + 3 tRNA(ala) + tRNA(arg) + tRNA(asn) + 13 tRNA(asp) + tRNA(cys) + 3 tRNA(gln) + 9 tRNA(glu) + 3 tRNA(gly) + tRNA(his) + 8 tRNA(ile) + 10 tRNA(leu) + 7 tRNA(lys) + 5 tRNA(met) + 3 tRNA(phe) + 5 tRNA(pro) + 3 tRNA(ser) + tRNA(thr) + 4 tRNA(tyr) + 6 tRNA(val) | cytosol | - | - | -
HMR_5169 | 855 ATP + 21 glycyl-tRNA(gly) + 1140 H2O + 21 L-alanyl-tRNA(ala) + 20 L-arginyl-tRNA(arg) + 11 L-asparaginyl-tRNA(asn) + 10 L-aspartyl-tRNA(asp) + 5 L-cysteinyl-tRNA(cys) + 17 L-glutaminyl-tRNA(gln) + 22 L-glutamyl-tRNA(glu) + 6 L-histidyl-tRNA(his) + 10 L-isoleucyl-tRNA(ile) + 31 L-leucyl-tRNA(leu) + 19 L-lysyl-tRNA(lys) + 12 L-methionyl-tRNA(met) + 6 L-phenylalanyl-tRNA(phe) + 12 L-prolyl-tRNA(pro) + 20 L-seryl-tRNA(ser) + 12 L-threonyl-tRNA(thr) + 5 L-tryptophanyl-tRNA(trp) + 4 L-tyrosyl-tRNA(tyr) + 21 L-valyl-tRNA(val) -> 855 ADP + 855 Pi + STAR + 21 tRNA(ala) + 20 tRNA(arg) + 11 tRNA(asn) + 10 tRNA(asp) + 5 tRNA(cys) + 17 tRNA(gln) + 22 tRNA(glu) + 21 tRNA(gly) + 6 tRNA(his) + 10 tRNA(ile) + 31 tRNA(leu) + 19 tRNA(lys) + 12 tRNA(met) + 6 tRNA(phe) + 12 tRNA(pro) + 20 tRNA(ser) + 12 tRNA(thr) + 5 tRNA(trp) + 4 tRNA(tyr) + 21 tRNA(val) | cytosol | - | - | -
HMR_5171 | 975 ATP + 28 glycyl-tRNA(gly) + 1300 H2O + 38 L-alanyl-tRNA(ala) + 23 L-arginyl-tRNA(arg) + 5 L-asparaginyl-tRNA(asn) + 14 L-aspartyl-tRNA(asp) + 6 L-cysteinyl-tRNA(cys) + 7 L-glutaminyl-tRNA(gln) + 15 L-glutamyl-tRNA(glu) + 10 L-histidyl-tRNA(his) + 6 L-isoleucyl-tRNA(ile) + 37 L-leucyl-tRNA(leu) + 14 L-lysyl-tRNA(lys) + 14 L-methionyl-tRNA(met) + 10 L-phenylalanyl-tRNA(phe) + 26 L-prolyl-tRNA(pro) + 25 L-seryl-tRNA(ser) + 10 L-threonyl-tRNA(thr) + 3 L-tryptophanyl-tRNA(trp) + 14 L-tyrosyl-tRNA(tyr) + 20 L-valyl-tRNA(val) -> 975 ADP + apocytochrome-C + 975 Pi + 38 tRNA(ala) + 23 tRNA(arg) + 5 tRNA(asn) + 14 tRNA(asp) + 6 tRNA(cys) + 7 tRNA(gln) + 15 tRNA(glu) + 28 tRNA(gly) + 10 tRNA(his) + 6 tRNA(ile) + 37 tRNA(leu) + 14 tRNA(lys) + 14 tRNA(met) + 10 tRNA(phe) + 26 tRNA(pro) + 25 tRNA(ser) + 10 tRNA(thr) + 3 tRNA(trp) + 14 tRNA(tyr) + 20 tRNA(val) | cytosol | - | - | -
DM_PROTEIN | [protein] [cytosol] -> [protein] [boundary] | several | - | - | - Closed in the default model.
HMR_5166No1: (No1) | 801 ATP [cytosol] + 11 glycyl-tRNA(gly) [cytosol] + 1068 H2O [cytosol] + 23 L-alanyl-tRNA(ala) [cytosol] + 17 L-arginyl-tRNA(arg) [cytosol] + 5 L-asparaginyl-tRNA(asn) [cytosol] + 16 L-aspartyl-tRNA(asp) [cytosol] + 19 L-glutaminyl-tRNA(gln) [cytosol] + 30 L-glutamyl-tRNA(glu) [cytosol] + 6 L-histidyl-tRNA(his) [cytosol] + 41 L-leucyl-tRNA(leu) [cytosol] + 22 L-lysyl-tRNA(lys) [cytosol] + 4 L-methionyl-tRNA(met) [cytosol] + 8 L-phenylalanyl-tRNA(phe) [cytosol] + 10 L-prolyl-tRNA(pro) [cytosol] + 16 L-seryl-tRNA(ser) [cytosol] + 12 L-threonyl-tRNA(thr) [cytosol] + 5 L-tryptophanyl-tRNA(trp) [cytosol] + 7 L-tyrosyl-tRNA(tyr) [cytosol] + 15 L-valyl-tRNA(val) [cytosol] + 0.049603 prot_P13497 [extracellular] -> 801 ADP [cytosol] + apoA1 [cytosol] + 801 Pi [cytosol] + 23 tRNA(ala) [cytosol] + 17 tRNA(arg) [cytosol] + 5 tRNA(asn) [cytosol] + 16 tRNA(asp) [cytosol] + 19 tRNA(gln) [cytosol] + 30 tRNA(glu) [cytosol] + 11 tRNA(gly) [cytosol] + 6 tRNA(his) [cytosol] + 41 tRNA(leu) [cytosol] + 22 tRNA(lys) [cytosol] + 4 tRNA(met) [cytosol] + 8 tRNA(phe) [cytosol] + 10 tRNA(pro) [cytosol] + 16 tRNA(ser) [cytosol] + 12 tRNA(thr) [cytosol] + 5 tRNA(trp) [cytosol] + 7 tRNA(tyr) [cytosol] + 15 tRNA(val) [cytosol] | several | - | BMP1 | -